One subsystem of Mada85 (Talon-Jost/SynCom), a genome-scale metabolic model of an organism or community that the file does not name: 10 reactions and 11 genes.

reaction | equation | compartment | EC | gene rule | PMID
L-Glutamate:NAD+ oxidoreductase (deaminating) | H2O + NAD + L-Glutamate <=> H+ + NH3 + NADH + 2-Oxoglutarate | cytosol | 1.4.1.3 | gnl_DSMZ_unitig_0_quiver_consensus_163371_164681 | -
(S)-alpha-hydroxyglutarate dehydrogenase | NAD + (S)-2-Hydroxyglutarate <=> H+ + NADH + 2-Oxoglutarate | cytosol | 1.1.1.399 | gnl_DSMZ_unitig_0_quiver_consensus_2535094_2536284 | -
rxn11732 | NAD + 2-Hydroxyglutarate <=> H+ + NADH + 2-Oxoglutarate | cytosol | 1.1.1.399 | gnl_DSMZ_unitig_0_quiver_consensus_2535094_2536284 | -
KETOGLUTREDUCT-RXN | NAD + (R)-2-Hydroxyglutarate <=> H+ + NADH + 2-Oxoglutarate | cytosol | 1.1.1.399 | gnl_DSMZ_unitig_0_quiver_consensus_2535094_2536284 | -
Butyryl-CoA dehydrogenase (Etf complex) | 2 NADH + Crotonyl-CoA + 2 Oxidizedferredoxin => 2 NAD + Butyryl-CoA + 2 Reducedferredoxin | cytosol | 1.3.1.109 | gnl_DSMZ_unitig_0_quiver_consensus_2195484_2194336 or gnl_DSMZ_unitig_0_quiver_consensus_2367117_2365975 or gnl_DSMZ_unitig_0_quiver_consensus_2391918_2390749 or gnl_DSMZ_unitig_0_quiver_consensus_3282216_3283349 or gnl_DSMZ_unitig_0_quiver_consensus_347836_346730 or gnl_DSMZ_unitig_0_quiver_consensus_45105_46208 or gnl_DSMZ_unitig_0_quiver_consensus_702856_704010 | -
Butanoyl-CoA:acetate CoA-transferase | Acetate + Butyryl-CoA <=> Acetyl-CoA + Butyrate | cytosol | 2.8.3.1, 2.8.3.8 | gnl_DSMZ_unitig_0_quiver_consensus_2355948_2356736 and gnl_DSMZ_unitig_0_quiver_consensus_2356771_2357397 | -
Acetoacetyl-CoA:acetate CoA-transferase | Acetate + Acetoacetyl-CoA <=> Acetyl-CoA + Acetoacetate | cytosol | 2.8.3.1, 2.8.3.8 | gnl_DSMZ_unitig_0_quiver_consensus_2355948_2356736 and gnl_DSMZ_unitig_0_quiver_consensus_2356771_2357397 | -
3-hydroxy-5-oxohexanoyl-CoA:acetate CoA-transferase | H+ + Acetyl-CoA + 3-Hydroxy-5-oxohexanoate <=> Acetate + 3-Hydroxy-5-oxohexanoyl-CoA | cytosol | 2.8.3.1, 2.8.3.8 | gnl_DSMZ_unitig_0_quiver_consensus_2355948_2356736 and gnl_DSMZ_unitig_0_quiver_consensus_2356771_2357397 | -
Acyl-CoA:acetate CoA-transferase | Acetate + Acyl-CoA => H+ + Acetyl-CoA + Alkanate | cytosol | 2.8.3.1, 2.8.3.8 | gnl_DSMZ_unitig_0_quiver_consensus_2355948_2356736 and gnl_DSMZ_unitig_0_quiver_consensus_2356771_2357397 | -
Acetyl-CoA:hexanoate-CoA transferase | Acetyl-CoA + Hexanoate <=> Acetate + Hexanoyl-CoA | cytosol | 2.8.3.1, 2.8.3.8 | gnl_DSMZ_unitig_0_quiver_consensus_2355948_2356736 and gnl_DSMZ_unitig_0_quiver_consensus_2356771_2357397 | -

Genes: gnl_DSMZ_unitig_0_quiver_consensus_163371_164681, gnl_DSMZ_unitig_0_quiver_consensus_2355948_2356736, gnl_DSMZ_unitig_0_quiver_consensus_2356771_2357397, gnl_DSMZ_unitig_0_quiver_consensus_2535094_2536284, gnl_DSMZ_unitig_0_quiver_consensus_2195484_2194336, gnl_DSMZ_unitig_0_quiver_consensus_2367117_2365975, gnl_DSMZ_unitig_0_quiver_consensus_2391918_2390749, gnl_DSMZ_unitig_0_quiver_consensus_3282216_3283349, gnl_DSMZ_unitig_0_quiver_consensus_347836_346730, gnl_DSMZ_unitig_0_quiver_consensus_45105_46208, gnl_DSMZ_unitig_0_quiver_consensus_702856_704010

Subsystem: L-glutamate degradation XI (reductive Stickland reaction)